One subsystem of AGORA2 Citrobacter freundii UCI 31, a genome-scale metabolic model of Citrobacter freundii UCI 31, version 2.01: 137 reactions and 13 genes.

1. 3-oxoacyl-[acyl-carrier-protein] synthase (n-C12:1), EC 2.3.1.41
   cis-dec-3-enoyl-[acyl-carrier protein] (n-C10:1) + proton + Malonyl-[acyl-carrier protein] -> 3-oxo-cis-dodec-5-enoyl-[acyl-carrier protein] + acyl carrier protein + Carbon dioxide  (cytosol)

2. 3-oxoacyl-[acyl-carrier-protein] synthase (n-C16:1), EC 2.3.1.41
   proton + Malonyl-[acyl-carrier protein] + cis-tetradec-7-enoyl-[acyl-carrier protein] (n-C14:1) -> 3-oxo-cis-palm-9-eoyl-[acyl-carrier protein] + acyl carrier protein + Carbon dioxide  (cytosol)

3. 3-oxoacyl-[acyl-carrier-protein] synthase (n-C18:1), EC 2.3.1.41
   proton + cis-hexadec-9-enoyl-[acyl-carrier protein] (n-C16:1) + Malonyl-[acyl-carrier protein] -> 3-oxo-cis-vacc-11-enoyl-[acyl-carrier protein] + acyl carrier protein + Carbon dioxide  (cytosol)

4. 2-methylpropionyl-ACPmalonyl-[acyl-carrier-protein] C-acyltransferase (decarboxylating), EC 2.3.1.41
   2-methylpropionyl-ACP,isobutyryl-ACP + proton + Malonyl-[acyl-carrier protein] -> 4-methyl-3-oxo-pentanoyl-ACP + acyl carrier protein + Carbon dioxide  (cytosol)
   Genes: g.212102.CDS.1107 and g.212102.CDS.1675

5. 4-methyl-3-oxo-pentanoyl-ACPNADP+ oxidoreductase, EC 1.1.1.100
   4-methyl-3-oxo-pentanoyl-ACP + proton + Nicotinamide adenine dinucleotide phosphate - reduced <-> 4-methyl-3-hydroxy-pentanoyl-ACP + Nicotinamide adenine dinucleotide phosphate  (cytosol)
   Genes: g.212102.CDS.1579 or g.212102.CDS.1387 or g.212102.CDS.2632

6. 4-methyl-3-hydroxy-pentanoyl-ACP hydro-lyase, EC 4.2.1.59
   4-methyl-3-hydroxy-pentanoyl-ACP -> 4-methyl-trans-pent-2-enoyl-ACP + Water  (cytosol)
   Genes: g.212102.CDS.215

7. 4-methyl-trans-pent-2-enoyl-ACPNAD+ oxidoreductase (A-specific), EC 1.3.1.9
   4-methyl-trans-pent-2-enoyl-ACP + proton + Nicotinamide adenine dinucleotide - reduced -> 4-methyl-pentanoyl-ACP + Nicotinamide adenine dinucleotide  (cytosol)
   Genes: g.212102.CDS.2672

8. 4-methyl-pentanoyl-ACPmalonyl-[acyl-carrier-protein] C-acyltransferase (decarboxylating), EC 2.3.1.41
   4-methyl-pentanoyl-ACP + proton + Malonyl-[acyl-carrier protein] -> 6-methyl-3-oxo-heptanoyl-ACP + acyl carrier protein + Carbon dioxide  (cytosol)
   Genes: g.212102.CDS.1675 and g.212102.CDS.1107

9. 6-methyl-3-oxo-heptanoyl-ACPNADP+ oxidoreductase, EC 1.1.1.100
   6-methyl-3-oxo-heptanoyl-ACP + proton + Nicotinamide adenine dinucleotide phosphate - reduced <-> 6-methyl-3-hydroxy-heptanoyl-ACP + Nicotinamide adenine dinucleotide phosphate  (cytosol)
   Genes: g.212102.CDS.1579 or g.212102.CDS.2632 or g.212102.CDS.1387

10. 6-methyl-3-hydroxy-heptanoyl-ACP hydro-lyase, EC 4.2.1.59
   6-methyl-3-hydroxy-heptanoyl-ACP -> 6-methyl-trans-hept-2-enoyl-ACP + Water  (cytosol)
   Genes: g.212102.CDS.215

11. 6-methyl-trans-hept-2-enoyl-ACPNAD+ oxidoreductase (A-specific), EC 1.3.1.9
   6-methyl-trans-hept-2-enoyl-ACP + proton + Nicotinamide adenine dinucleotide - reduced -> 6-methyl-heptanoyl-ACP + Nicotinamide adenine dinucleotide  (cytosol)
   Genes: g.212102.CDS.2672

12. 6-methyl-heptanoyl-ACPmalonyl-[acyl-carrier-protein] C-acyltransferase (decarboxylating), EC 2.3.1.41
   6-methyl-heptanoyl-ACP + proton + Malonyl-[acyl-carrier protein] -> 8-methyl-3-oxo-nonanoyl-ACP + acyl carrier protein + Carbon dioxide  (cytosol)
   Genes: g.212102.CDS.1675 and g.212102.CDS.1107

13. 8-methyl-3-oxo-nonanoyl-ACPNADP+ oxidoreductase, EC 1.1.1.100
   8-methyl-3-oxo-nonanoyl-ACP + proton + Nicotinamide adenine dinucleotide phosphate - reduced <-> 8-methyl-3-hydroxy-nonanoyl-ACP + Nicotinamide adenine dinucleotide phosphate  (cytosol)
   Genes: g.212102.CDS.1579 or g.212102.CDS.1387 or g.212102.CDS.2632

14. 8-methyl-3-hydroxy-nonanoyl-ACP hydro-lyase, EC 4.2.1.59
   8-methyl-3-hydroxy-nonanoyl-ACP -> 8-methyl-trans-non-2-enoyl-ACP + Water  (cytosol)
   Genes: g.212102.CDS.215

15. 8-methyl-trans-non-2-enoyl-ACPNAD+ oxidoreductase (A-specific), EC 1.3.1.9
   8-methyl-trans-non-2-enoyl-ACP + proton + Nicotinamide adenine dinucleotide - reduced -> 8-methyl-nonanoyl-ACP + Nicotinamide adenine dinucleotide  (cytosol)
   Genes: g.212102.CDS.2672

16. 8-methyl-nonanoyl-ACPmalonyl-[acyl-carrier-protein] C-acyltransferase (decarboxylating), EC 2.3.1.41
   8-methyl-nonanoyl-ACP + proton + Malonyl-[acyl-carrier protein] -> 10-methyl-3-oxo-undecanoyl-ACP + acyl carrier protein + Carbon dioxide  (cytosol)
   Genes: g.212102.CDS.1675 and g.212102.CDS.1107

17. 10-methyl-3-oxo-undecanoyl-ACPNADP+ oxidoreductase, EC 1.1.1.100
   10-methyl-3-oxo-undecanoyl-ACP + proton + Nicotinamide adenine dinucleotide phosphate - reduced <-> 10-methyl-3-hydroxy-undecanoyl-ACP + Nicotinamide adenine dinucleotide phosphate  (cytosol)
   Genes: g.212102.CDS.2632 or g.212102.CDS.1387 or g.212102.CDS.1579

18. 10-methyl-3-hydroxy-undecanoyl-ACP hydro-lyase, EC 4.2.1.59
   10-methyl-3-hydroxy-undecanoyl-ACP -> 10-methyl-trans-undec-2-enoyl-ACP + Water  (cytosol)
   Genes: g.212102.CDS.215

19. 10-methyl-trans-undec-2-enoyl-ACPNAD+ oxidoreductase (A-specific), EC 1.3.1.9
   10-methyl-trans-undec-2-enoyl-ACP + proton + Nicotinamide adenine dinucleotide - reduced -> 10-methyl-undecanoyl-ACP + Nicotinamide adenine dinucleotide  (cytosol)
   Genes: g.212102.CDS.2672

20. 10-methyl-undecanoyl-ACPmalonyl-[acyl-carrier-protein] C-acyltransferase (decarboxylating), EC 2.3.1.41
   10-methyl-undecanoyl-ACP + proton + Malonyl-[acyl-carrier protein] -> 12-methyl-3-oxo-tridecanoyl-ACP + acyl carrier protein + Carbon dioxide  (cytosol)
   Genes: g.212102.CDS.1675 and g.212102.CDS.1107

21. 12-methyl-3-oxo-tridecanoyl-ACPNADP+ oxidoreductase, EC 1.1.1.100
   12-methyl-3-oxo-tridecanoyl-ACP + proton + Nicotinamide adenine dinucleotide phosphate - reduced <-> 12-methyl-3-hydroxy-tridecanoyl-ACP + Nicotinamide adenine dinucleotide phosphate  (cytosol)
   Genes: g.212102.CDS.1579 or g.212102.CDS.1387 or g.212102.CDS.2632

22. 12-methyl-3-hydroxy-tridecanoyl-ACP hydro-lyase, EC 4.2.1.59
   12-methyl-3-hydroxy-tridecanoyl-ACP -> 12-methyl-trans-tridec-2-enoyl-ACP + Water  (cytosol)
   Genes: g.212102.CDS.215

23. 12-methyl-trans-tridec-2-enoyl-ACPNAD+ oxidoreductase (A-specific), EC 1.3.1.9
   12-methyl-trans-tridec-2-enoyl-ACP + proton + Nicotinamide adenine dinucleotide - reduced -> 12-methyl-tridecanoyl-ACP + Nicotinamide adenine dinucleotide  (cytosol)
   Genes: g.212102.CDS.2672

24. 12-methyl-tridecanoyl-ACPmalonyl-[acyl-carrier-protein] C-acyltransferase (decarboxylating), EC 2.3.1.41
   12-methyl-tridecanoyl-ACP + proton + Malonyl-[acyl-carrier protein] -> 14-methyl-3-oxo-pentadecanoyl-ACP + acyl carrier protein + Carbon dioxide  (cytosol)
   Genes: g.212102.CDS.1675 and g.212102.CDS.1107

25. 14-methyl-3-oxo-pentadecanoyl-ACPNADP+ oxidoreductase, EC 1.1.1.100
   14-methyl-3-oxo-pentadecanoyl-ACP + proton + Nicotinamide adenine dinucleotide phosphate - reduced <-> 14-methyl-3-hydroxy-pentadecanoyl-ACP + Nicotinamide adenine dinucleotide phosphate  (cytosol)
   Genes: g.212102.CDS.2632 or g.212102.CDS.1387 or g.212102.CDS.1579

26. 14-methyl-3-hydroxy-pentadecanoyl-ACP hydro-lyase, EC 4.2.1.59
   14-methyl-3-hydroxy-pentadecanoyl-ACP -> 14-methyl-trans-pentadec-2-enoyl-ACP + Water  (cytosol)
   Genes: g.212102.CDS.215

27. 14-methyl-trans-pentadec-2-enoyl-ACPNAD+ oxidoreductase (A-specific), EC 1.3.1.9
   14-methyl-trans-pentadec-2-enoyl-ACP + proton + Nicotinamide adenine dinucleotide - reduced -> 14-methyl-pentadecanoyl-ACP + Nicotinamide adenine dinucleotide  (cytosol)
   Genes: g.212102.CDS.2672

28. 3-methylbutanoyl-ACPmalonyl-[acyl-carrier-protein] C-acyltransferase (decarboxylating), EC 2.3.1.41
   3-methylbutanoyl-ACP,isovaleryl-ACP + proton + Malonyl-[acyl-carrier protein] -> 5-methyl-3-oxo-hexanoyl-ACP + acyl carrier protein + Carbon dioxide  (cytosol)
   Genes: g.212102.CDS.1675 and g.212102.CDS.1107

29. 5-methyl-3-oxo-hexanoyl-ACPNADP+ oxidoreductase, EC 1.1.1.100
   5-methyl-3-oxo-hexanoyl-ACP + proton + Nicotinamide adenine dinucleotide phosphate - reduced <-> 5-methyl-3-hydroxy-hexanoyl-ACP + Nicotinamide adenine dinucleotide phosphate  (cytosol)
   Genes: g.212102.CDS.2632 or g.212102.CDS.1387 or g.212102.CDS.1579

30. 5-methyl-3-hydroxy-hexanoyl-ACP hydro-lyase, EC 4.2.1.59
   5-methyl-3-hydroxy-hexanoyl-ACP -> 5-methyl-trans-hex-2-enoyl-ACP + Water  (cytosol)
   Genes: g.212102.CDS.215

31. 5-methyl-trans-hex-2-enoyl-ACPNAD+ oxidoreductase (A-specific), EC 1.3.1.9
   5-methyl-trans-hex-2-enoyl-ACP + proton + Nicotinamide adenine dinucleotide - reduced -> 5-methyl-hexanoyl-ACP + Nicotinamide adenine dinucleotide  (cytosol)
   Genes: g.212102.CDS.2672

32. 5-methyl-hexanoyl-ACPmalonyl-[acyl-carrier-protein] C-acyltransferase (decarboxylating), EC 2.3.1.41
   5-methyl-hexanoyl-ACP + proton + Malonyl-[acyl-carrier protein] -> 7-methyl-3-oxo-octanoyl-ACP + acyl carrier protein + Carbon dioxide  (cytosol)
   Genes: g.212102.CDS.1107 and g.212102.CDS.1675

33. 7-methyl-3-oxo-octanoyl-ACPNADP+ oxidoreductase, EC 1.1.1.100
   7-methyl-3-oxo-octanoyl-ACP + proton + Nicotinamide adenine dinucleotide phosphate - reduced <-> 7-methyl-3-hydroxy-octanoyl-ACP + Nicotinamide adenine dinucleotide phosphate  (cytosol)
   Genes: g.212102.CDS.1579 or g.212102.CDS.2632 or g.212102.CDS.1387

34. 7-methyl-3-hydroxy-octanoyl-ACP hydro-lyase, EC 4.2.1.59
   7-methyl-3-hydroxy-octanoyl-ACP -> 7-methyl-trans-oct-2-enoyl-ACP + Water  (cytosol)
   Genes: g.212102.CDS.215

35. 7-methyl-trans-oct-2-enoyl-ACPNAD+ oxidoreductase (A-specific), EC 1.3.1.9
   7-methyl-trans-oct-2-enoyl-ACP + proton + Nicotinamide adenine dinucleotide - reduced -> 7-methyl-octanoyl-ACP + Nicotinamide adenine dinucleotide  (cytosol)
   Genes: g.212102.CDS.2672

36. 7-methyl-octanoyl-ACPmalonyl-[acyl-carrier-protein] C-acyltransferase (decarboxylating), EC 2.3.1.41
   7-methyl-octanoyl-ACP + proton + Malonyl-[acyl-carrier protein] -> 9-methyl-3-oxo-decanoyl-ACP + acyl carrier protein + Carbon dioxide  (cytosol)
   Genes: g.212102.CDS.1107 and g.212102.CDS.1675

37. 9-methyl-3-oxo-decanoyl-ACPNADP+ oxidoreductase, EC 1.1.1.100
   9-methyl-3-oxo-decanoyl-ACP + proton + Nicotinamide adenine dinucleotide phosphate - reduced <-> 9-methyl-3-hydroxy-decanoyl-ACP + Nicotinamide adenine dinucleotide phosphate  (cytosol)
   Genes: g.212102.CDS.2632 or g.212102.CDS.1387 or g.212102.CDS.1579

38. 9-methyl-3-hydroxy-decanoyl-ACP hydro-lyase, EC 4.2.1.59
   9-methyl-3-hydroxy-decanoyl-ACP -> 9-methyl-trans-dec-2-enoyl-ACP + Water  (cytosol)
   Genes: g.212102.CDS.215

39. 9-methyl-trans-dec-2-enoyl-ACPNAD+ oxidoreductase (A-specific), EC 1.3.1.9
   9-methyl-trans-dec-2-enoyl-ACP + proton + Nicotinamide adenine dinucleotide - reduced -> 9-methyl-decanoyl-ACP + Nicotinamide adenine dinucleotide  (cytosol)
   Genes: g.212102.CDS.2672

40. 9-methyl-decanoyl-ACPmalonyl-[acyl-carrier-protein] C-acyltransferase (decarboxylating), EC 2.3.1.41
   9-methyl-decanoyl-ACP + proton + Malonyl-[acyl-carrier protein] -> 11-methyl-3-oxo-dodecanoyl-ACP + acyl carrier protein + Carbon dioxide  (cytosol)
   Genes: g.212102.CDS.1107 and g.212102.CDS.1675

41. 11-methyl-3-oxo-dodecanoyl-ACPNADP+ oxidoreductase, EC 1.1.1.100
   11-methyl-3-oxo-dodecanoyl-ACP + proton + Nicotinamide adenine dinucleotide phosphate - reduced <-> 11-methyl-3-hydroxy-dodecanoyl-ACP + Nicotinamide adenine dinucleotide phosphate  (cytosol)
   Genes: g.212102.CDS.1579 or g.212102.CDS.1387 or g.212102.CDS.2632

42. 11-methyl-3-hydroxy-dodecanoyl-ACP hydro-lyase, EC 4.2.1.59
   11-methyl-3-hydroxy-dodecanoyl-ACP -> 11-methyl-trans-dodec-2-enoyl-ACP + Water  (cytosol)
   Genes: g.212102.CDS.215

43. 11-methyl-trans-dodec-2-enoyl-ACPNAD+ oxidoreductase (A-specific), EC 1.3.1.9
   11-methyl-trans-dodec-2-enoyl-ACP + proton + Nicotinamide adenine dinucleotide - reduced -> 11-methyl-dodecanoyl-ACP + Nicotinamide adenine dinucleotide  (cytosol)
   Genes: g.212102.CDS.2672

44. 11-methyl-dodecanoyl-ACPmalonyl-[acyl-carrier-protein] C-acyltransferase (decarboxylating), EC 2.3.1.41
   11-methyl-dodecanoyl-ACP + proton + Malonyl-[acyl-carrier protein] -> 13-methyl-3-oxo-tetra-decanoyl-ACP + acyl carrier protein + Carbon dioxide  (cytosol)
   Genes: g.212102.CDS.1675 and g.212102.CDS.1107

45. 13-methyl-3-oxo-tetra-decanoyl-ACPNADP+ oxidoreductase, EC 1.1.1.100
   13-methyl-3-oxo-tetra-decanoyl-ACP + proton + Nicotinamide adenine dinucleotide phosphate - reduced <-> 13-methyl-3-hydroxy-tetra-decanoyl-ACP + Nicotinamide adenine dinucleotide phosphate  (cytosol)
   Genes: g.212102.CDS.1579 or g.212102.CDS.1387 or g.212102.CDS.2632

46. 13-methyl-3-hydroxy-tetra-decanoyl-ACP hydro-lyase, EC 4.2.1.59
   13-methyl-3-hydroxy-tetra-decanoyl-ACP -> 13-methyl-trans-tetra-dec-2-enoyl-ACP + Water  (cytosol)
   Genes: g.212102.CDS.215

47. 13-methyl-trans-tetra-dec-2-enoyl-ACPNAD+ oxidoreductase (A-specific), EC 1.3.1.9
   13-methyl-trans-tetra-dec-2-enoyl-ACP + proton + Nicotinamide adenine dinucleotide - reduced -> 13-methyl-tetra-decanoyl-ACP + Nicotinamide adenine dinucleotide  (cytosol)
   Genes: g.212102.CDS.2672

48. 13-methyl-tetra-decanoyl-ACPmalonyl-[acyl-carrier-protein] C-acyltransferase (decarboxylating), EC 2.3.1.41
   13-methyl-tetra-decanoyl-ACP + proton + Malonyl-[acyl-carrier protein] -> 15-methyl-3-oxo-hexa-decanoyl-ACP + acyl carrier protein + Carbon dioxide  (cytosol)
   Genes: g.212102.CDS.1107 and g.212102.CDS.1675

49. 15-methyl-3-oxo-hexa-decanoyl-ACPNADP+ oxidoreductase, EC 1.1.1.100
   15-methyl-3-oxo-hexa-decanoyl-ACP + proton + Nicotinamide adenine dinucleotide phosphate - reduced <-> 15-methyl-3-hydroxy-hexa-decanoyl-ACP + Nicotinamide adenine dinucleotide phosphate  (cytosol)
   Genes: g.212102.CDS.1579 or g.212102.CDS.1387 or g.212102.CDS.2632

50. 15-methyl-3-hydroxy-hexa-decanoyl-ACP hydro-lyase, EC 4.2.1.59
   15-methyl-3-hydroxy-hexa-decanoyl-ACP -> 15-methyl-trans-hexa-dec-2-enoyl-ACP + Water  (cytosol)
   Genes: g.212102.CDS.215

51. 15-methyl-trans-hexa-dec-2-enoyl-ACPNAD+ oxidoreductase (A-specific), EC 1.3.1.9
   15-methyl-trans-hexa-dec-2-enoyl-ACP + proton + Nicotinamide adenine dinucleotide - reduced -> 15-methyl-hexa-decanoyl-ACP + Nicotinamide adenine dinucleotide  (cytosol)
   Genes: g.212102.CDS.2672

52. 4-methyl-3-oxo-hexanoyl-ACPmalonyl-[acyl-carrier-protein] C-acyltransferase (decarboxylating), EC 2.3.1.41
   2-methylbutanoyl-ACP,2-methylbutyryl-ACP + proton + Malonyl-[acyl-carrier protein] -> 4-methyl-3-oxo-hexanoyl-ACP + acyl carrier protein + Carbon dioxide  (cytosol)
   Genes: g.212102.CDS.1107 and g.212102.CDS.1675

53. 4-methyl-3-oxo-hexanoyl-ACPNADP+ oxidoreductase, EC 1.1.1.100
   4-methyl-3-oxo-hexanoyl-ACP + proton + Nicotinamide adenine dinucleotide phosphate - reduced <-> 4-methyl-3-hydroxy-hexanoyl-ACP + Nicotinamide adenine dinucleotide phosphate  (cytosol)
   Genes: g.212102.CDS.1579 or g.212102.CDS.1387 or g.212102.CDS.2632

54. 4-methyl-3-hydroxy-hexanoyl-ACP hydro-lyase, EC 4.2.1.59
   4-methyl-3-hydroxy-hexanoyl-ACP -> 4-methyl-trans-hex-2-enoyl-ACP + Water  (cytosol)
   Genes: g.212102.CDS.215

55. 4-methyl-trans-hex-2-enoyl-ACPNAD+ oxidoreductase (A-specific), EC 1.3.1.9
   4-methyl-trans-hex-2-enoyl-ACP + proton + Nicotinamide adenine dinucleotide - reduced -> 4-methyl-hexanoyl-ACP + Nicotinamide adenine dinucleotide  (cytosol)
   Genes: g.212102.CDS.2672

56. 4-methyl-hexanoyl-ACPmalonyl-[acyl-carrier-protein] C-acyltransferase (decarboxylating), EC 2.3.1.41
   4-methyl-hexanoyl-ACP + proton + Malonyl-[acyl-carrier protein] -> 6-methyl-3-oxo-octanoyl-ACP + acyl carrier protein + Carbon dioxide  (cytosol)
   Genes: g.212102.CDS.1675 and g.212102.CDS.1107

57. 6-methyl-3-oxo-octanoyl-ACPNADP+ oxidoreductase, EC 1.1.1.100
   6-methyl-3-oxo-octanoyl-ACP + proton + Nicotinamide adenine dinucleotide phosphate - reduced <-> 6-methyl-3-hydroxy-octanoyl-ACP + Nicotinamide adenine dinucleotide phosphate  (cytosol)
   Genes: g.212102.CDS.1579 or g.212102.CDS.1387 or g.212102.CDS.2632

58. 6-methyl-3-hydroxy-octanoyl-ACP hydro-lyase, EC 4.2.1.59
   6-methyl-3-hydroxy-octanoyl-ACP -> 6-methyl-trans-oct-2-enoyl-ACP + Water  (cytosol)
   Genes: g.212102.CDS.215

59. 6-methyl-trans-oct-2-enoyl-ACPNAD+ oxidoreductase (A-specific), EC 1.3.1.9
   6-methyl-trans-oct-2-enoyl-ACP + proton + Nicotinamide adenine dinucleotide - reduced -> 6-methyl-octanoyl-ACP + Nicotinamide adenine dinucleotide  (cytosol)
   Genes: g.212102.CDS.2672

60. 6-methyl-octanoyl-ACPmalonyl-[acyl-carrier-protein] C-acyltransferase (decarboxylating), EC 2.3.1.41
   6-methyl-octanoyl-ACP + proton + Malonyl-[acyl-carrier protein] -> 8-methyl-3-oxo-decanoyl-ACP + acyl carrier protein + Carbon dioxide  (cytosol)
   Genes: g.212102.CDS.1107 and g.212102.CDS.1675

61. 8-methyl-3-oxo-decanoyl-ACPNADP+ oxidoreductase, EC 1.1.1.100
   8-methyl-3-oxo-decanoyl-ACP + proton + Nicotinamide adenine dinucleotide phosphate - reduced <-> 8-methyl-3-hydroxy-decanoyl-ACP + Nicotinamide adenine dinucleotide phosphate  (cytosol)
   Genes: g.212102.CDS.2632 or g.212102.CDS.1387 or g.212102.CDS.1579

62. 8-methyl-3-hydroxy-decanoyl-ACP hydro-lyase, EC 4.2.1.59
   8-methyl-3-hydroxy-decanoyl-ACP -> 8-methyl-trans-dec-2-enoyl-ACP + Water  (cytosol)
   Genes: g.212102.CDS.215

63. 8-methyl-trans-dec-2-enoyl-ACPNAD+ oxidoreductase (A-specific), EC 1.3.1.9
   8-methyl-trans-dec-2-enoyl-ACP + proton + Nicotinamide adenine dinucleotide - reduced -> 8-methyl-decanoyl-ACP + Nicotinamide adenine dinucleotide  (cytosol)
   Genes: g.212102.CDS.2672

64. 8-methyl-decanoyl-ACPmalonyl-[acyl-carrier-protein] C-acyltransferase (decarboxylating), EC 2.3.1.41
   8-methyl-decanoyl-ACP + proton + Malonyl-[acyl-carrier protein] -> 10-methyl-3-oxo-dodecanoyl-ACP + acyl carrier protein + Carbon dioxide  (cytosol)
   Genes: g.212102.CDS.1675 and g.212102.CDS.1107

65. 10-methyl-3-oxo-dodecanoyl-ACPNADP+ oxidoreductase, EC 1.1.1.100
   10-methyl-3-oxo-dodecanoyl-ACP + proton + Nicotinamide adenine dinucleotide phosphate - reduced <-> 10-methyl-3-hydroxy-dodecanoyl-ACP + Nicotinamide adenine dinucleotide phosphate  (cytosol)
   Genes: g.212102.CDS.1579 or g.212102.CDS.2632 or g.212102.CDS.1387

66. 10-methyl-3-hydroxy-dodecanoyl-ACP hydro-lyase, EC 4.2.1.59
   10-methyl-3-hydroxy-dodecanoyl-ACP -> 10-methyl-trans-dodec-2-enoyl-ACP + Water  (cytosol)
   Genes: g.212102.CDS.215

67. 10-methyl-trans-dodec-2-enoyl-ACPNAD+ oxidoreductase (A-specific), EC 1.3.1.9
   10-methyl-trans-dodec-2-enoyl-ACP + proton + Nicotinamide adenine dinucleotide - reduced -> 10-methyl-dodecanoyl-ACP + Nicotinamide adenine dinucleotide  (cytosol)
   Genes: g.212102.CDS.2672

68. 10-methyl-dodecanoyl-ACPmalonyl-[acyl-carrier-protein] C-acyltransferase (decarboxylating), EC 2.3.1.41
   10-methyl-dodecanoyl-ACP + proton + Malonyl-[acyl-carrier protein] -> 12-methyl-3-oxo-tetra-decanoyl-ACP + acyl carrier protein + Carbon dioxide  (cytosol)
   Genes: g.212102.CDS.1107 and g.212102.CDS.1675

69. 12-methyl-3-oxo-tetra-decanoyl-ACPNADP+ oxidoreductase, EC 1.1.1.100
   12-methyl-3-oxo-tetra-decanoyl-ACP + proton + Nicotinamide adenine dinucleotide phosphate - reduced <-> 12-methyl-3-hydroxy-tetra-decanoyl-ACP + Nicotinamide adenine dinucleotide phosphate  (cytosol)
   Genes: g.212102.CDS.1579 or g.212102.CDS.1387 or g.212102.CDS.2632

70. 12-methyl-3-hydroxy-tetra-decanoyl-ACP hydro-lyase, EC 4.2.1.59
   12-methyl-3-hydroxy-tetra-decanoyl-ACP -> 12-methyl-trans-tetra-dec-2-enoyl-ACP + Water  (cytosol)
   Genes: g.212102.CDS.215

71. 12-methyl-trans-tetra-dec-2-enoyl-ACPNAD+ oxidoreductase (A-specific), EC 1.3.1.9
   12-methyl-trans-tetra-dec-2-enoyl-ACP + proton + Nicotinamide adenine dinucleotide - reduced -> 12-methyl-tetra-decanoyl-ACP + Nicotinamide adenine dinucleotide  (cytosol)
   Genes: g.212102.CDS.2672

72. 12-methyl-tetra-decanoyl-ACPmalonyl-[acyl-carrier-protein] C-acyltransferase (decarboxylating), EC 2.3.1.41
   12-methyl-tetra-decanoyl-ACP + proton + Malonyl-[acyl-carrier protein] -> 14-methyl-3-oxo-hexa-decanoyl-ACP + acyl carrier protein + Carbon dioxide  (cytosol)
   Genes: g.212102.CDS.1107 and g.212102.CDS.1675

73. 14-methyl-3-oxo-hexa-decanoyl-ACPNADP+ oxidoreductase, EC 1.1.1.100
   14-methyl-3-oxo-hexa-decanoyl-ACP + proton + Nicotinamide adenine dinucleotide phosphate - reduced <-> 14-methyl-3-hydroxy-hexa-decanoyl-ACP + Nicotinamide adenine dinucleotide phosphate  (cytosol)
   Genes: g.212102.CDS.2632 or g.212102.CDS.1387 or g.212102.CDS.1579

74. 14-methyl-3-hydroxy-hexa-decanoyl-ACP hydro-lyase, EC 4.2.1.59
   14-methyl-3-hydroxy-hexa-decanoyl-ACP -> 14-methyl-trans-hexa-dec-2-enoyl-ACP + Water  (cytosol)
   Genes: g.212102.CDS.215

75. 14-methyl-trans-hexa-dec-2-enoyl-ACPNAD+ oxidoreductase (A-specific), EC 1.3.1.9
   14-methyl-trans-hexa-dec-2-enoyl-ACP + proton + Nicotinamide adenine dinucleotide - reduced -> 14-methyl-hexa-decanoyl-ACP + Nicotinamide adenine dinucleotide  (cytosol)
   Genes: g.212102.CDS.2672

76. enoyl-[acyl-carrier-protein] reductase (NADH) (n-C12:1), EC 1.3.1.9
   proton + Nicotinamide adenine dinucleotide - reduced + trans-3-cis-5-dodecenoyl-[acyl-carrier protein] -> cis-dodec-5-enoyl-[acyl-carrier protein] (n-C12:1) + Nicotinamide adenine dinucleotide  (cytosol)

77. 3-oxoacyl-[acyl-carrier-protein] synthase (n-C14:1), EC 2.3.1.41
   cis-dodec-5-enoyl-[acyl-carrier protein] (n-C12:1) + proton + Malonyl-[acyl-carrier protein] -> 3-oxo-cis-myristol-7-eoyl-[acyl-carrier protein] + acyl carrier protein + Carbon dioxide  (cytosol)

78. 3-hydroxyacyl-CoA dehydratase (3-hydroxyisobutyryl-CoA), EC 4.2.1.17
   2-Methylprop-2-enoyl-CoA + Water -> (S)-3-Hydroxyisobutyryl-CoA  (cytosol)
   Genes: g.212102.CDS.4173 or g.212102.CDS.1723 or g.212102.CDS.2725

79. 2-Methylprop-2-enoyl-CoA (2-Methylbut-2-enoyl-CoA), EC 4.2.1.17
   2-methylcrotonoyl-CoA(4-) + Water <-> (2S,3S)-3-hydroxy-2-methylbutanoyl-CoA(4-)  (cytosol)
   Genes: g.212102.CDS.1723 or g.212102.CDS.2725 or g.212102.CDS.4173

80. 3-hydroxyacyl-CoA dehydrogenase (2-Methylacetoacetyl-CoA), EC 1.1.1.35
   (2S,3S)-3-hydroxy-2-methylbutanoyl-CoA(4-) + Nicotinamide adenine dinucleotide <-> 2-methylacetoacetyl-CoA(4-) + proton + Nicotinamide adenine dinucleotide - reduced  (cytosol)
   Genes: (unknown gene and (g.212102.CDS.2725 or g.212102.CDS.1723 or g.212102.CDS.4173)) or (g.212102.CDS.4173 or g.212102.CDS.1723 or g.212102.CDS.2725)

81. fatty-acid--CoA ligase (tetradecanoate)
   ATP + Coenzyme A + tetradecanoate (n-C14:0) <-> AMP + Diphosphate + Tetradecanoyl-CoA (n-C14:0CoA)  (cytosol)
   Genes: g.212102.CDS.2278

82. C160 Fatty Acid Activation, EC 6.2.1.3
   ATP + Coenzyme A + Hexadecanoate (n-C16:0) -> AMP + Palmitoyl-CoA (n-C16:0CoA) + Diphosphate  (cytosol)
   Genes: g.212102.CDS.2278

83. Fatty-Acid- Coenzyme A Ligase (Hexadecenoate)
   ATP + Coenzyme A + Hexadecenoate (n-C16:1) <-> AMP + Hexadecenoyl-CoA (n-C16:1CoA) + Diphosphate  (cytosol)
   Genes: g.212102.CDS.2278

84. C180 Fatty Acid Activation, EC 6.2.1.3
   ATP + Coenzyme A + octadecanoate (n-C18:0) -> AMP + Diphosphate + Stearoyl-CoA (n-C18:0CoA)  (cytosol)
   Genes: g.212102.CDS.2278

85. C181 Fatty Acid Activation, EC 6.2.1.3
   ATP + Coenzyme A + octadecenoate (n-C18:1) -> AMP + Octadecenoyl-CoA (n-C18:1CoA) + Diphosphate  (cytosol)
   Genes: g.212102.CDS.2278

86. fatty-acid--CoA ligase (ANTEISO15), EC 6.2.1.3
   ATP + Coenzyme A + Fatty acid (Anteiso-C15:0) <-> fa4coa,Anteiso-C15:0 CoA Anteisopentadecanoyl-CoA + AMP + Diphosphate  (cytosol)
   Genes: g.212102.CDS.2278

87. fatty-acid--CoA ligase (ANTEISO17), EC 6.2.1.3
   ATP + Coenzyme A + Fatty acid (Anteiso-C17:0) <-> fa12coa,Anteiso-C17:0 CoA Anteisoheptadecanoyl-CoA + AMP + Diphosphate  (cytosol)
   Genes: g.212102.CDS.2278

88. fatty-acid--CoA ligase (ISO14), EC 6.2.1.3
   ATP + Coenzyme A + Fatty acid (Iso-C14:0) <-> AMP + fa1coa,Iso-C14:0 CoA Isotetradecanoyl-CoA + Diphosphate  (cytosol)
   Genes: g.212102.CDS.2278

89. fatty-acid--CoA ligase (ISO15), EC 6.2.1.3
   ATP + Coenzyme A + Fatty acid (Iso-C15:0) <-> AMP + fa3coa,Iso-C15:0 CoA Isopentadecanoyl-CoA + Diphosphate  (cytosol)
   Genes: g.212102.CDS.2278

90. fatty-acid--CoA ligase (ISO16), EC 6.2.1.3
   ATP + Coenzyme A + Fatty acid (iso-C16:0) <-> AMP + fa6coa,Iso-C16:0 CoA Isohexadecanoyl-CoA + Diphosphate  (cytosol)
   Genes: g.212102.CDS.2278

91. fatty-acid--CoA ligase (ISO17), EC 6.2.1.3
   ATP + Coenzyme A + Fatty acid (Iso-C17:0) <-> AMP + fa11coa, Iso-C17:0 CoA Isoheptadecanoyl-CoA + Diphosphate  (cytosol)
   Genes: g.212102.CDS.2278

92. 3-hydroxyacyl-CoA dehydrogenase (acetoacetyl-CoA), EC 1.1.1.35
   Acetoacetyl-CoA + proton + Nicotinamide adenine dinucleotide - reduced <-> (S)-3-hydroxybutanoyl-CoA(4-) + Nicotinamide adenine dinucleotide  (cytosol)
   Genes: (unknown gene and (g.212102.CDS.1723 or g.212102.CDS.2725 or g.212102.CDS.4173)) or (g.212102.CDS.2725 or g.212102.CDS.1723 or g.212102.CDS.4173)

93. 3-hydroxyacyl-CoA dehydratase (3-hydroxybutanoyl-CoA), EC 4.2.1.17
   (S)-3-hydroxybutanoyl-CoA(4-) <-> crotonoyl-CoA(4-) + Water  (cytosol)
   Genes: g.212102.CDS.4173 or g.212102.CDS.2725 or g.212102.CDS.1723

94. 3-hydroxyacyl-CoA dehydrogenase (3-oxohexanoyl-CoA), EC 1.1.1.35
   3-Oxohexanoyl-CoA + proton + Nicotinamide adenine dinucleotide - reduced <-> (S)-3-Hydroxyhexanoyl-CoA + Nicotinamide adenine dinucleotide  (cytosol)
   Genes: (unknown gene and (g.212102.CDS.1723 or g.212102.CDS.2725 or g.212102.CDS.4173)) or (g.212102.CDS.1723 or g.212102.CDS.2725 or g.212102.CDS.4173)

95. 3-hydroxyacyl-CoA dehydrogenase (3-oxooctanoyl-CoA), EC 1.1.1.35
   3-Oxooctanoyl-CoA + proton + Nicotinamide adenine dinucleotide - reduced <-> (S)-3-Hydroxyoctanoyl-CoA + Nicotinamide adenine dinucleotide  (cytosol)
   Genes: (unknown gene and (g.212102.CDS.2725 or g.212102.CDS.1723 or g.212102.CDS.4173)) or (g.212102.CDS.2725 or g.212102.CDS.1723 or g.212102.CDS.4173)

96. 3-hydroxyacyl-CoA dehydratase (3-hydroxyoctanoyl-CoA), EC 4.2.1.17
   (S)-3-Hydroxyoctanoyl-CoA <-> Water + trans-Oct-2-enoyl-CoA  (cytosol)
   Genes: g.212102.CDS.1723 or g.212102.CDS.2725 or g.212102.CDS.4173

97. 3-hydroxyacyl-CoA dehydrogenase (3-oxodecanoyl-CoA), EC 1.1.1.35
   3-Oxodecanoyl-CoA + proton + Nicotinamide adenine dinucleotide - reduced <-> (S)-3-Hydroxydecanoyl-CoA + Nicotinamide adenine dinucleotide  (cytosol)
   Genes: ((g.212102.CDS.4173 or g.212102.CDS.1723 or g.212102.CDS.2725) and unknown gene) or (g.212102.CDS.1723 or g.212102.CDS.2725 or g.212102.CDS.4173)

98. 3-hydroxyacyl-CoA dehydratase (3-hydroxydecanoyl-CoA), EC 4.2.1.17
   (S)-3-Hydroxydecanoyl-CoA <-> trans-Dec-2-enoyl-CoA + Water  (cytosol)
   Genes: g.212102.CDS.4173 or g.212102.CDS.1723 or g.212102.CDS.2725

99. 3-hydroxyacyl-CoA dehydrogenase (3-oxododecanoyl-CoA), EC 1.1.1.35
   3-Oxododecanoyl-CoA + proton + Nicotinamide adenine dinucleotide - reduced <-> (S)-3-Hydroxydodecanoyl-CoA + Nicotinamide adenine dinucleotide  (cytosol)
   Genes: ((g.212102.CDS.4173 or g.212102.CDS.1723 or g.212102.CDS.2725) and unknown gene) or (g.212102.CDS.4173 or g.212102.CDS.1723 or g.212102.CDS.2725)

100. 3-hydroxyacyl-CoA dehydratase (3-hydroxydodecanoyl-CoA), EC 4.2.1.17
   (S)-3-Hydroxydodecanoyl-CoA <-> trans-Dodec-2-enoyl-CoA + Water  (cytosol)
   Genes: g.212102.CDS.2725 or g.212102.CDS.1723 or g.212102.CDS.4173

101. 3-hydroxyacyl-CoA dehydrogenase (3-oxotetradecanoyl-CoA), EC 1.1.1.35
   3-Oxotetradecanoyl-CoA + proton + Nicotinamide adenine dinucleotide - reduced <-> (S)-3-Hydroxytetradecanoyl-CoA + Nicotinamide adenine dinucleotide  (cytosol)
   Genes: ((g.212102.CDS.1723 or g.212102.CDS.2725 or g.212102.CDS.4173) and unknown gene) or (g.212102.CDS.2725 or g.212102.CDS.1723 or g.212102.CDS.4173)

102. 3-hydroxyacyl-CoA dehydratase (3-hydroxytetradecanoyl-CoA), EC 4.2.1.17
   (S)-3-Hydroxytetradecanoyl-CoA <-> Water + trans-Tetradec-2-enoyl-CoA  (cytosol)
   Genes: g.212102.CDS.2725 or g.212102.CDS.1723 or g.212102.CDS.4173

103. 3-hydroxyacyl-CoA dehydrogenase (3-oxohexadecanoyl-CoA), EC 1.1.1.35
   3-oxopalmitoyl-CoA(4-) + proton + Nicotinamide adenine dinucleotide - reduced <-> (S)-3-Hydroxyhexadecanoyl-CoA + Nicotinamide adenine dinucleotide  (cytosol)
   Genes: (unknown gene and (g.212102.CDS.2725 or g.212102.CDS.1723 or g.212102.CDS.4173)) or (g.212102.CDS.2725 or g.212102.CDS.1723 or g.212102.CDS.4173)

104. 3-hydroxyacyl-CoA dehydratase (3-hydroxyhexadecanoyl-CoA), EC 4.2.1.17
   (S)-3-Hydroxyhexadecanoyl-CoA <-> Water + trans-Hexadec-2-enoyl-CoA  (cytosol)
   Genes: g.212102.CDS.4173 or g.212102.CDS.1723 or g.212102.CDS.2725

105. 3-hydroxyadipyl-CoA dehydrogenase (NADH), EC 1.1.1.35
   (3S)-3-Hydroxyadipyl-CoA + Nicotinamide adenine dinucleotide -> proton + Nicotinamide adenine dinucleotide - reduced + 3-Oxoadipyl-CoA  (cytosol)
   Genes: ((g.212102.CDS.4173 or g.212102.CDS.2725 or g.212102.CDS.1723) and unknown gene) or (g.212102.CDS.4173 or g.212102.CDS.2725 or g.212102.CDS.1723)

106. beta-ketoacyl-ACP synthase, EC 2.3.1.41
   Acetyl-ACP + proton + Malonyl-[acyl-carrier protein] -> acyl carrier protein + Acetoacetyl-ACP + Carbon dioxide  (cytosol)
   Genes: (g.212102.CDS.1107 and g.212102.CDS.1675) or g.212102.CDS.2156

107. 3-oxoacyl-[acyl-carrier-protein] reductase (n-C4:0), EC 1.1.1.100
   Acetoacetyl-ACP + proton + Nicotinamide adenine dinucleotide phosphate - reduced <-> (3R)-3-Hydroxyacyl-[acyl-carrier protein] + Nicotinamide adenine dinucleotide phosphate  (cytosol)
   Genes: g.212102.CDS.1579 or g.212102.CDS.2632 or g.212102.CDS.1387

108. 3-hydroxyacyl-[acyl-carrier-protein] dehydratase (n-C4:0), EC 4.2.1.59
   (3R)-3-Hydroxyacyl-[acyl-carrier protein] -> But-2-enoyl-[acyl-carrier protein] + Water  (cytosol)
   Genes: g.212102.CDS.1678 or g.212102.CDS.215

109. enoyl-[acyl-carrier-protein] reductase (NADH) (n-C4:0), EC 1.3.1.9
   But-2-enoyl-[acyl-carrier protein] + proton + Nicotinamide adenine dinucleotide - reduced -> Butyryl-ACP (n-C4:0ACP) + Nicotinamide adenine dinucleotide  (cytosol)
   Genes: g.212102.CDS.2672

110. 3-oxoacyl-[acyl-carrier-protein] synthase (n-C6:0), EC 2.3.1.41
   Butyryl-ACP (n-C4:0ACP) + proton + Malonyl-[acyl-carrier protein] -> 3-Oxohexanoyl-[acyl-carrier protein] + acyl carrier protein + Carbon dioxide  (cytosol)
   Genes: (g.212102.CDS.1107 and g.212102.CDS.1675) or g.212102.CDS.2156

111. 3-oxoacyl-[acyl-carrier-protein] reductase (n-C6:0), EC 1.1.1.100
   3-Oxohexanoyl-[acyl-carrier protein] + proton + Nicotinamide adenine dinucleotide phosphate - reduced <-> (R)-3-Hydroxyhexanoyl-[acyl-carrier protein] + Nicotinamide adenine dinucleotide phosphate  (cytosol)
   Genes: g.212102.CDS.1579 or g.212102.CDS.2632 or g.212102.CDS.1387

112. 3-hydroxyacyl-[acyl-carrier-protein] dehydratase (n-C6:0), EC 4.2.1.59
   (R)-3-Hydroxyhexanoyl-[acyl-carrier protein] -> Water + trans-Hex-2-enoyl-[acyl-carrier protein]  (cytosol)
   Genes: g.212102.CDS.1678 or g.212102.CDS.215

113. enoyl-[acyl-carrier-protein] reductase (NADH) (n-C6:0), EC 1.3.1.9
   proton + Nicotinamide adenine dinucleotide - reduced + trans-Hex-2-enoyl-[acyl-carrier protein] -> Hexanoyl-ACP (n-C6:0ACP) + Nicotinamide adenine dinucleotide  (cytosol)
   Genes: g.212102.CDS.2672

114. 3-oxoacyl-[acyl-carrier-protein] synthase (n-C8:0), EC 2.3.1.41
   proton + Hexanoyl-ACP (n-C6:0ACP) + Malonyl-[acyl-carrier protein] -> 3-Oxooctanoyl-[acyl-carrier protein] + acyl carrier protein + Carbon dioxide  (cytosol)
   Genes: (g.212102.CDS.1107 and g.212102.CDS.1675) or g.212102.CDS.2156

115. 3-oxoacyl-[acyl-carrier-protein] reductase (n-C8:0), EC 1.1.1.100
   3-Oxooctanoyl-[acyl-carrier protein] + proton + Nicotinamide adenine dinucleotide phosphate - reduced <-> (R)-3-Hydroxyoctanoyl-[acyl-carrier protein] + Nicotinamide adenine dinucleotide phosphate  (cytosol)
   Genes: g.212102.CDS.1579 or g.212102.CDS.2632 or g.212102.CDS.1387

116. 3-hydroxyacyl-[acyl-carrier-protein] dehydratase (n-C8:0), EC 4.2.1.59
   (R)-3-Hydroxyoctanoyl-[acyl-carrier protein] -> Water + trans-Oct-2-enoyl-[acyl-carrier protein]  (cytosol)
   Genes: g.212102.CDS.1678 or g.212102.CDS.215

117. enoyl-[acyl-carrier-protein] reductase (NADH) (n-C8:0), EC 1.3.1.9
   proton + Nicotinamide adenine dinucleotide - reduced + trans-Oct-2-enoyl-[acyl-carrier protein] -> Nicotinamide adenine dinucleotide + Octanoyl-ACP (n-C8:0ACP)  (cytosol)
   Genes: g.212102.CDS.2672

118. 3-oxoacyl-[acyl-carrier-protein] synthase (n-C10:0), EC 2.3.1.41
   proton + Malonyl-[acyl-carrier protein] + Octanoyl-ACP (n-C8:0ACP) -> 3-Oxodecanoyl-[acyl-carrier protein] + acyl carrier protein + Carbon dioxide  (cytosol)
   Genes: (g.212102.CDS.1107 and g.212102.CDS.1675) or g.212102.CDS.2156

119. 3-oxoacyl-[acyl-carrier-protein] reductase (n-C10:0), EC 1.1.1.100
   3-Oxodecanoyl-[acyl-carrier protein] + proton + Nicotinamide adenine dinucleotide phosphate - reduced <-> (R)-3-Hydroxydecanoyl-[acyl-carrier protein] + Nicotinamide adenine dinucleotide phosphate  (cytosol)
   Genes: g.212102.CDS.1387 or g.212102.CDS.2632 or g.212102.CDS.1579

120. 3-hydroxyacyl-[acyl-carrier-protein] dehydratase (n-C10:0), EC 4.2.1.59
   (R)-3-Hydroxydecanoyl-[acyl-carrier protein] -> Water + trans-Dec-2-enoyl-[acyl-carrier protein]  (cytosol)
   Genes: g.212102.CDS.1678 or g.212102.CDS.215 or g.212102.CDS.1678

121. enoyl-[acyl-carrier-protein] reductase (NADH) (n-C10:0), EC 1.3.1.9
   proton + Nicotinamide adenine dinucleotide - reduced + trans-Dec-2-enoyl-[acyl-carrier protein] -> Decanoyl-ACP (n-C10:0ACP) + Nicotinamide adenine dinucleotide  (cytosol)
   Genes: g.212102.CDS.2672

122. 3-oxoacyl-[acyl-carrier-protein] synthase (n-C12:0), EC 2.3.1.41
   Decanoyl-ACP (n-C10:0ACP) + proton + Malonyl-[acyl-carrier protein] -> 3-Oxododecanoyl-[acyl-carrier protein] + acyl carrier protein + Carbon dioxide  (cytosol)
   Genes: (g.212102.CDS.1107 and g.212102.CDS.1675) or g.212102.CDS.2156

123. 3-oxoacyl-[acyl-carrier-protein] reductase (n-C12:0), EC 1.1.1.100
   3-Oxododecanoyl-[acyl-carrier protein] + proton + Nicotinamide adenine dinucleotide phosphate - reduced <-> (R)-3-Hydroxydodecanoyl-[acyl-carrier protein] + Nicotinamide adenine dinucleotide phosphate  (cytosol)
   Genes: g.212102.CDS.1579 or g.212102.CDS.1387 or g.212102.CDS.2632

124. 3-hydroxyacyl-[acyl-carrier-protein] dehydratase (n-C12:0), EC 4.2.1.59
   (R)-3-Hydroxydodecanoyl-[acyl-carrier protein] -> Water + trans-Dodec-2-enoyl-[acyl-carrier protein]  (cytosol)
   Genes: g.212102.CDS.1678 or g.212102.CDS.215 or g.212102.CDS.1678

125. enoyl-[acyl-carrier-protein] reductase (NADH) (n-C12:0), EC 1.3.1.9
   proton + Nicotinamide adenine dinucleotide - reduced + trans-Dodec-2-enoyl-[acyl-carrier protein] -> Dodecanoyl-ACP (n-C12:0ACP) + Nicotinamide adenine dinucleotide  (cytosol)
   Genes: g.212102.CDS.2672

126. 3-oxoacyl-[acyl-carrier-protein] synthase (n-C14:0), EC 2.3.1.41
   Dodecanoyl-ACP (n-C12:0ACP) + proton + Malonyl-[acyl-carrier protein] -> 3-Oxotetradecanoyl-[acyl-carrier protein] + acyl carrier protein + Carbon dioxide  (cytosol)
   Genes: (g.212102.CDS.1675 and g.212102.CDS.1107) or g.212102.CDS.2156

127. 3-oxoacyl-[acyl-carrier-protein] reductase (n-C14:0), EC 1.1.1.100
   3-Oxotetradecanoyl-[acyl-carrier protein] + proton + Nicotinamide adenine dinucleotide phosphate - reduced <-> (R)-3-Hydroxytetradecanoyl-[acyl-carrier protein] + Nicotinamide adenine dinucleotide phosphate  (cytosol)
   Genes: g.212102.CDS.2632 or g.212102.CDS.1387 or g.212102.CDS.1579

128. 3-hydroxyacyl-[acyl-carrier-protein] dehydratase (n-C14:0), EC 4.2.1.59
   (R)-3-Hydroxytetradecanoyl-[acyl-carrier protein] -> Water + trans-Tetradec-2-enoyl-[acyl-carrier protein]  (cytosol)
   Genes: g.212102.CDS.1678 or g.212102.CDS.215

129. enoyl-[acyl-carrier-protein] reductase (NADH) (n-C14:0), EC 1.3.1.9
   proton + Nicotinamide adenine dinucleotide - reduced + trans-Tetradec-2-enoyl-[acyl-carrier protein] -> Myristoyl-ACP (n-C14:0ACP) + Nicotinamide adenine dinucleotide  (cytosol)
   Genes: g.212102.CDS.2672

130. 3-oxoacyl-[acyl-carrier-protein] synthase (n-C16:0), EC 2.3.1.41
   proton + Malonyl-[acyl-carrier protein] + Myristoyl-ACP (n-C14:0ACP) -> 3-Oxohexadecanoyl-[acyl-carrier protein] + acyl carrier protein + Carbon dioxide  (cytosol)
   Genes: (g.212102.CDS.1675 and g.212102.CDS.1107) or g.212102.CDS.2156

131. 3-oxoacyl-[acyl-carrier-protein] reductase (n-C16:0), EC 1.1.1.100
   3-Oxohexadecanoyl-[acyl-carrier protein] + proton + Nicotinamide adenine dinucleotide phosphate - reduced <-> R-3-hydroxypalmitoyl-[acyl-carrier protein] + Nicotinamide adenine dinucleotide phosphate  (cytosol)
   Genes: g.212102.CDS.1387 or g.212102.CDS.2632 or g.212102.CDS.1579

132. 3-hydroxyacyl-[acyl-carrier-protein] dehydratase (n-C16:0), EC 4.2.1.59
   R-3-hydroxypalmitoyl-[acyl-carrier protein] -> Water + trans-Hexadec-2-enoyl-[acyl-carrier protein]  (cytosol)
   Genes: g.212102.CDS.1678 or g.212102.CDS.215

133. enoyl-[acyl-carrier-protein] reductase (NADH) (n-C16:0), EC 1.3.1.9
   proton + Nicotinamide adenine dinucleotide - reduced + trans-Hexadec-2-enoyl-[acyl-carrier protein] -> Nicotinamide adenine dinucleotide + Palmitoyl-ACP (n-C16:0ACP)  (cytosol)
   Genes: g.212102.CDS.2672

134. 3-oxoacyl-[acyl-carrier-protein] synthase (n-C18:0), EC 2.3.1.41
   proton + Malonyl-[acyl-carrier protein] + Palmitoyl-ACP (n-C16:0ACP) -> 3-Oxooctadecanoyl-[acyl-carrier protein] + acyl carrier protein + Carbon dioxide  (cytosol)
   Genes: g.212102.CDS.1107 and g.212102.CDS.1675

135. 3-oxoacyl-[acyl-carrier-protein] reductase (n-C18:0), EC 1.1.1.100
   3-Oxooctadecanoyl-[acyl-carrier protein] + proton + Nicotinamide adenine dinucleotide phosphate - reduced <-> (R)-3-Hydroxyoctadecanoyl-[acyl-carrier protein] + Nicotinamide adenine dinucleotide phosphate  (cytosol)
   Genes: g.212102.CDS.1579 or g.212102.CDS.2632 or g.212102.CDS.1387

136. 3-hydroxyacyl-[acyl-carrier-protein] dehydratase (n-C18:0), EC 4.2.1.59
   (R)-3-Hydroxyoctadecanoyl-[acyl-carrier protein] -> Water + trans-octadec-2-enoyl-[acyl-carrier protein]  (cytosol)
   Genes: g.212102.CDS.215

137. enoyl-[acyl-carrier-protein] reductase (NADH) (n-C18:0), EC 1.3.1.9
   proton + Nicotinamide adenine dinucleotide - reduced + trans-octadec-2-enoyl-[acyl-carrier protein] -> Nicotinamide adenine dinucleotide + Octadecanoyl-ACP (n-C18:0ACP)  (cytosol)
   Genes: g.212102.CDS.2672

Subsystem: Fatty acid synthesis